Aminobenzoate degradation in an organism or community that the file does not name
Subsystem of 1313.39228 (emmamglass/PATHGENN), a genome-scale metabolic model of an organism or community that the file does not name. It holds 6 reactions and 8 genes.
The model file names no subsystems; reactions are grouped by the subsystem or pathway that their identifiers have in BiGG, VMH, KEGG or MetaCyc, so a group may be only a fragment of its pathway.
The model names genes by KEGG entries, such as vei:Veis_0353. These are probably homologs, not this organism's own genes.

1. Acylamide aminohydrolase, EC 3.5.1.4
   Benzamide + H2O -> Benzoate + NH3  (cytosol)
   Genes: vei:Veis_0353 or lagg:B0E33_10030 or fbt:D770_25305

2. (S)-2-Hydroxy-2-Phenylacetate:Acceptor 2-Oxidoreductase, EC 1.1.99.31
   (S)-Mandelate + FMN <-> Benzoylformate + FMNH2  (cytosol)
   Genes: bhm:D558_0941

3. Benzoyl phosphate phosphohydrolase, EC 3.6.1.7
   Benzoyl phosphate + H2O -> Phosphate + H+ + Benzoate  (cytosol)
   Genes: spr:spr1789

4. 4-Nitrophenylphosphatase, EC 3.1.3.1, 3.1.3.2, 3.1.3.41
   4-Nitrophenyl phosphate + H2O <-> PNP + Phosphate  (cytosol)
   Genes: hli:HLI_17305 or spd:SPD_1238

5. Nitrobenzene 1,2-Dioxygenase, EC 1.14.-.-
   Nitrobenzol + O2 + 2 H+ <-> Catechol + Nitrite  (cytosol)
   Genes: pbm:CL52_14600

6. rxn03882, EC 6.4.1.-
   Phenylphosphate + H2O + CO2 -> 4-Hydroxybenzoate + Phosphate + H+  (cytosol)